Naphthalene degradation in Rhizobium etli (strain CIAT 652)
Subsystem of Path2Models BMID000000142010, a genome-scale metabolic model of Rhizobium etli (strain CIAT 652). It holds 7 reactions and 10 genes.
The model assigns no subsystems; reactions are grouped by the KEGG pathway of their KEGG reaction, so a group may be only a fragment of its pathway. Arrows are two-way because the pipeline did not curate directions.

- 2 H(+) + NADH(2-) + salicylate + dioxygen ⇌ CO(2) + catechol + H2O + NAD(+) in the intracellular. salicylate,NADH:oxygen oxidoreductase (1-hydroxylating, decarboxylating) (EC 1.14.13.1), encoded by RHECIAT_CH0001993 or MetaCyc_GH4T_1992_MONOMER. KEGG R00818.
- H(+) + H(+) + NADH(2-) + dioxygen + 3-methylsalicylate ⇌ 3-methylcatechol + CO(2) + H2O + NAD(+) in the intracellular. salicylate,NADH:oxygen oxidoreductase (1-hydroxylating,decarboxylating) (EC 1.14.13.1), encoded by RHECIAT_CH0001993. KEGG R06915.
- H(+) + H(+) + NADH(2-) + dioxygen + 4-Hydroxymethylsalicylate ⇌ 4-Hydroxymethylcatechol + CO(2) + H2O + NAD(+) in the intracellular. salicylate,NADH:oxygen oxidoreductase (1-hydroxylating,decarboxylating) (EC 1.14.13.1), encoded by RHECIAT_CH0001993. KEGG R06936.
- 2 H(+) + NADH(2-) + dioxygen + 4-methylsalicylate ⇌ CO(2) + H2O + NAD(+) + 4-methylcatechol in the intracellular. salicylate,NADH:oxygen oxidoreductase (1-hydroxylating,decarboxylating) (EC 1.14.13.1), encoded by RHECIAT_CH0001993 or MetaCyc_GH4T_1992_MONOMER. KEGG R06939.
- H(+) + NADH(2-) + 1-naphthaldehyde ⇌ (1-naphthyl)methanol + NAD(+) in the intracellular. 1-hydroxymethylnaphthalene:NAD+ oxidoreductase (EC 1.1.1.1), encoded by RHECIAT_CH0001280 or RHECIAT_CH0002313 or RHECIAT_CH0002337 or RHECIAT_CH0002576 or RHECIAT_PB0000039 or RHECIAT_PB0000128 or RHECIAT_PC0000584. KEGG R06917.
- H(+) + NADH(2-) + 2-naphthaldehyde ⇌ (2-naphthyl)methanol + NAD(+) in the intracellular. (2-naphthyl)methanol:NAD+ oxidoreductase (EC 1.1.1.1, 1.1.1.90), encoded by RHECIAT_CH0001280 or RHECIAT_CH0002313 or RHECIAT_CH0002337 or RHECIAT_CH0002576 or RHECIAT_PB0000039 or RHECIAT_PB0000128 or RHECIAT_PC0000584. KEGG R06927.
- 2 H(+) + NADH(2-) + salicylate ⇌ salicylaldehyde + H2O + NAD(+) in the intracellular. salicylaldehyde:NAD+ oxidoreductase (EC 1.2.1.-, 1.2.1.65), encoded by MetaCyc_GH4T_5350_MONOMER. KEGG R02941.